Pathway: Cysteine and methionine metabolism - Verrucosispora sp. TAA-831
KEGG pathway vet00270
Organism: Verrucosispora sp. TAA-831 (Prokaryotes > Bacteria > Actinomycetota > Micromonospora)
Genes are placed on KEGG's reference pathway by orthology. The organism may not use every step.
Only part of this genome's gene assignments is listed here.
Class: Metabolism > Amino acid metabolism

[Methionine degradation (module M00035, partly present)]
Step 1: L-Methionine => S-Adenosyl-L-methionine. Reaction R00177.
Step 2: S-Adenosyl-L-methionine => S-Adenosyl-L-homocysteine. S-Adenosyl-L-methionine + DNA cytosine <=> S-Adenosyl-L-homocysteine + 5-Methylcytosine in DNA (R04858, EC 2.1.1.37). Catalysed by DNA (cytosine-5)-methyltransferase 1: ACQVFL_00395.
Step 3: S-Adenosyl-L-homocysteine => L-Homocysteine. S-Adenosyl-L-homocysteine + H2O <=> Adenosine + L-Homocysteine (R00192, EC 3.13.2.1). Catalysed by adenosylhomocysteinase: ahcY (ACQVFL_04885).
Step 4: L-Serine + L-Homocysteine => L-Cystathionine. Reaction R01290.

[Further reactions]
* 4-Phospho-L-aspartate => L-Aspartate 4-semialdehyde. L-Aspartate 4-semialdehyde + Orthophosphate + NADP+ <=> 4-Phospho-L-aspartate + NADPH + H+ (R02291, EC 1.2.1.11). Catalysed by aspartate-semialdehyde dehydrogenase: ACQVFL_24430.
* L-Homoserine => O-Phospho-L-homoserine. ATP + L-Homoserine <=> ADP + O-Phospho-L-homoserine (R01771, EC 2.7.1.39). Catalysed by homoserine kinase: thrB (ACQVFL_24940).
* L-Homocysteine => L-Methionine. 5-Methyltetrahydrofolate + L-Homocysteine <=> Tetrahydrofolate + L-Methionine (R00946, EC 2.1.1.13). Catalysed by 5-methyltetrahydrofolate--homocysteine methyltransferase: metH (ACQVFL_12355).
* L-Homocysteine => L-Methionine. 5-Methyltetrahydropteroyltri-L-glutamate + L-Homocysteine <=> Tetrahydropteroyltri-L-glutamate + L-Methionine (R04405, EC 2.1.1.14). Catalysed by 5-methyltetrahydropteroyltriglutamate--homocysteine methyltransferase: metE (ACQVFL_11040).
* L-Cystathionine <=> L-Cysteine. L-Cystathionine + H2O <=> L-Cysteine + Ammonia + 2-Oxobutanoate (R01001, EC 4.4.1.1). Catalysed by cystathionine gamma-lyase: ACQVFL_06815.
* O-Acetyl-L-serine + Hydrogen sulfide => L-Cysteine. O-Acetyl-L-serine + Hydrogen sulfide <=> L-Cysteine + Acetate (R00897, EC 2.5.1.47). Catalysed by cysteine synthase: ACQVFL_00975.
* (S)-2-Aminobutanoate => gamma-L-Glutamyl-L-2-aminobutyrate. ATP + L-Glutamate + (S)-2-Aminobutanoate <=> ADP + Orthophosphate + gamma-L-Glutamyl-L-2-aminobutyrate (R10993, EC 6.3.2.2). Catalysed by glutamate---cysteine ligase: egtA (ACQVFL_11805).
* L-Cysteine <=> Pyruvate. L-Cysteine + H2O <=> Hydrogen sulfide + Pyruvate + Ammonia (R00782, EC 4.4.1.1). Catalysed by cystathionine gamma-lyase: ACQVFL_06815.
* L-Cystine => Thiocysteine. L-Cystine + H2O <=> Pyruvate + Ammonia + Thiocysteine (R02408, EC 4.4.1.1). Catalysed by cystathionine gamma-lyase: ACQVFL_06815.
* O-Phospho-L-serine <=> 3-Phosphonooxypyruvate. O-Phospho-L-serine + 2-Oxoglutarate <=> 3-Phosphonooxypyruvate + L-Glutamate (R04173, EC 2.6.1.52). Catalysed by phosphoserine aminotransferase: serC (ACQVFL_01620).
* O-Phospho-L-serine => L-Cysteine. O-Phospho-L-serine + Hydrogen sulfide <=> L-Cysteine + Orthophosphate (R07274, EC 2.5.1.47). Catalysed by cysteine synthase: ACQVFL_00975.
* O-Phospho-L-serine => S-Sulfo-L-cysteine. O-Phospho-L-serine + Thiosulfate <=> S-Sulfo-L-cysteine + Orthophosphate (R12092, EC 2.8.5.1). Catalysed by S-sulfo-L-cysteine synthase (3-phospho-L-serine-dependent): ACQVFL_17180.
